# Cardiolipin Biosynthesis CL(i-12:0/a-13:0/i-21:0/i-17:0)[rac] (SMP0357370)

Organism: Homo sapiens
Category: Metabolite Pathway / Metabolic

## Summary
Cardiolipin (CL) is an important component of the inner mitochondrial membrane where it constitutes about 20% of the total lipid composition. It is essential for the optimal function of numerous enzymes that are involved in mitochondrial energy metabolism (Wikipedia). Cardiolipin biosynthesis occurs mainly in the mitochondria, but there also exists an alternative synthesis route for CDP-diacylglycerol that takes place in the endoplasmic reticulum. This second route may supplement this pathway. All membrane-localized enzymes are coloured dark green in the image. First, dihydroxyacetone phosphate (or glycerone phosphate) from glycolysis is used by the cytosolic enzyme glycerol-3-phosphate dehydrogenase [NAD(+)] to synthesize sn-glycerol 3-phosphate. Second, the mitochondrial outer membrane enzyme glycerol-3-phosphate acyltransferase esterifies an acyl-group to the sn-1 position of sn-glycerol 3-phosphate to form 1-acyl-sn-glycerol 3-phosphate (lysophosphatidic acid or LPA). Third, the enzyme 1-acyl-sn-glycerol-3-phosphate acyltransferase converts LPA into phosphatidic acid (PA or 1,2-diacyl-sn-glycerol 3-phosphate) by esterifying an acyl-group to the sn-2 position of the glycerol backbone. PA is then transferred to the inner mitochondrial membrane to continue cardiolipin synthesis. Fourth, magnesium-dependent phosphatidate cytidylyltransferase catalyzes the conversion of PA into CDP-diacylglycerol. Fifth, CDP-diacylglycerol--glycerol-3-phosphate 3-phosphatidyltransferase synthesizes phosphatidylglycerophosphate (PGP). Sixth, phosphatidylglycerophosphatase and protein-tyrosine phosphatase dephosphorylates PGP to form phosphatidylglycerol (PG). Last, cardiolipin synthase catalyzes the synthesis of cardiolipin by transferring a phosphatidyl group from a second CDP-diacylglycerol to PG. It requires a divalent metal cation cofactor.

## Proteins
Glycerol-3-phosphate dehydrogenase [NAD(+)], cytoplasmic (GPD1, P21695); 1-Acyl-sn-glycerol-3-phosphate acyltransferase epsilon (AGPAT5, Q9NUQ2); Phosphatidate cytidylyltransferase 2 (CDS2, O95674); CDP-diacylglycerol--glycerol-3-phosphate 3-phosphatidyltransferase, mitochondrial (PGS1, Q32NB8); Phosphatidylglycerophosphatase and protein-tyrosine phosphatase 1 (PTPMT1, Q8WUK0); Cardiolipin synthase (CRLS1, Q9UJA2); Glycerol-3-phosphate acyltransferase

## Genes in the diagram
GPAM

## Metabolites
Anteisotridecanoyl-CoA; CDP-DG(i-12:0/a-13:0); CDP-DG(i-21:0/i-17:0); Coenzyme A; Cytidine monophosphate; Cytidine triphosphate; Dihydroxyacetone phosphate; Glycerol 3-phosphate; Hydrogen Ion; Isododecanoyl-CoA; LysoPA(i-12:0/0:0); NAD; NADH; PA(i-12:0/a-13:0); PG(16:0/16:0); PGP(i-12:0/a-13:0); Phosphate; Pyrophosphate; Water

## Reactions among these elements
1. Dihydroxyacetone phosphate + NADH => Glycerol 3-phosphate + NAD; enzyme: Glycerol-3-phosphate dehydrogenase [NAD(+)], cytoplasmic (GPD1)
2. Isododecanoyl-CoA + Glycerol 3-phosphate => Coenzyme A + LysoPA(i-12:0/0:0); enzyme: Glycerol-3-phosphate acyltransferase (GPAM)
3. LysoPA(i-12:0/0:0) + Anteisotridecanoyl-CoA => PA(i-12:0/a-13:0) + Coenzyme A; enzyme: 1-Acyl-sn-glycerol-3-phosphate acyltransferase epsilon (AGPAT5)
4. Cytidine triphosphate + PA(i-12:0/a-13:0) => Pyrophosphate + CDP-DG(i-12:0/a-13:0); enzyme: Phosphatidate cytidylyltransferase 2 (CDS2)
5. CDP-DG(i-12:0/a-13:0) + Glycerol 3-phosphate => PGP(i-12:0/a-13:0) + Cytidine monophosphate; enzyme: CDP-diacylglycerol--glycerol-3-phosphate 3-phosphatidyltransferase, mitochondrial (PGS1)

## References
PMID 16678169, PMID 21173190, PMID 22409430, PMID 16460752, PMID 24549054, PMID 7772607, PMID 14702039, PMID 17974005